Fructose and mannose metabolism - Escherichia coli BL21-Gold(DE3)pLysS AG
KEGG pathway ebd00051
Organism: Escherichia coli BL21-Gold(DE3)pLysS AG (Prokaryotes > Bacteria > Enterobacteria > Escherichia)
Derived from the reference map by orthology, which does not show that the pathway is active here.
Class: Metabolism > Carbohydrate metabolism

GDP-Man biosynthesis, Fru-6P => GDP-Man (module M01000, complete in this genome)
1) D-Fructose 6-phosphate <=> D-Mannose 6-phosphate. D-Mannose 6-phosphate <=> D-Fructose 6-phosphate (R00772, EC 5.3.1.8). Catalysed by mannose-6-phosphate isomerase: ECBD_2033.
2) D-Mannose 6-phosphate <=> D-Mannose 1-phosphate (R01818, EC 5.4.2.8). Catalysed by phosphomannomutase: ECBD_1607, ECBD_1629.
3) D-Mannose 1-phosphate => GDP-mannose. GTP + D-Mannose 1-phosphate <=> Diphosphate + GDP-mannose (R00885, EC 2.7.7.13). Catalysed by mannose-1-phosphate guanylyltransferase: ECBD_1606, ECBD_1628.

GDP-L-Fuc biosynthesis, GDP-Man => GDP-L-Fuc (module M01016, complete in this genome)
1) GDP-mannose => GDP-4-dehydro-6-deoxy-D-mannose. GDP-mannose <=> GDP-4-dehydro-6-deoxy-D-mannose + H2O (R00888, EC 4.2.1.47). Catalysed by GDPmannose 4,6-dehydratase: ECBD_1602.
2) GDP-4-dehydro-6-deoxy-D-mannose => GDP-L-fucose. GDP-L-fucose + NADP+ <=> GDP-4-dehydro-6-deoxy-D-mannose + NADPH + H+ (R05692, EC 1.1.1.271). Catalysed by GDP-L-fucose synthase: ECBD_1603.

Further reactions
  D-Fructose => D-Fructose 6-phosphate. ATP + D-Fructose <=> ADP + D-Fructose 6-phosphate (R00760, EC 2.7.1.4). Catalysed by fructokinase: ECBD_3267.
  D-Fructose 6-phosphate => D-Fructose 1,6-bisphosphate. ATP + D-Fructose 6-phosphate <=> ADP + D-Fructose 1,6-bisphosphate (R00756, EC 2.7.1.11). Catalysed by 6-phosphofructokinase 1: ECBD_4108; 6-phosphofructokinase 2: ECBD_1922.
  D-Fructose 1,6-bisphosphate => D-Fructose 6-phosphate. D-Fructose 1,6-bisphosphate + H2O <=> D-Fructose 6-phosphate + Orthophosphate (R00762, EC 3.1.3.11). Catalysed by fructose-1,6-bisphosphatase II: ECBD_0808, ECBD_4099; fructose-1,6-bisphosphatase I: ECBD_3802.
  D-Fructose 1,6-bisphosphate <=> D-Glyceraldehyde 3-phosphate. D-Fructose 1,6-bisphosphate <=> Glycerone phosphate + D-Glyceraldehyde 3-phosphate (R01068, EC 4.1.2.13). Catalysed by fructose-bisphosphate aldolase, class II: ECBD_0813; fructose-bisphosphate aldolase, class I: ECBD_1560.
  D-Glyceraldehyde 3-phosphate <=> Glycerone phosphate (R01015, EC 5.3.1.1). Catalysed by triosephosphate isomerase (TIM): ECBD_4105.
  D-Fructose 1-phosphate <=> Glycerone phosphate + D-Glyceraldehyde (R02568, EC 4.1.2.13). Catalysed by fructose-bisphosphate aldolase, class II: ECBD_0813; fructose-bisphosphate aldolase, class I: ECBD_1560.
  D-Fructose 1-phosphate => D-Fructose 1,6-bisphosphate. ATP + D-Fructose 1-phosphate <=> ADP + D-Fructose 1,6-bisphosphate (R13203, EC 2.7.1.56). Catalysed by 1-phosphofructokinase: ECBD_1490.
  D-Fructose => D-Fructose 1-phosphate. Protein N(pi)-phospho-L-histidine + D-Fructose <=> Protein histidine + D-Fructose 1-phosphate (R03232, EC 2.7.1.202). Catalysed by fructose PTS system EIIBC or EIIC component: ECBD_1491.
  D-Mannose => D-Mannose 6-phosphate. Protein N(pi)-phospho-L-histidine + D-Mannose <=> Protein histidine + D-Mannose 6-phosphate (R02630, EC 2.7.1.191). Catalysed by mannose PTS system EIIAB component: ECBD_1824; mannose PTS system EIIC component: ECBD_1823; mannose PTS system EIID component: ECBD_1822.
  2-(alpha-D-Mannosyl)-3-phosphoglycerate => 2-O-(alpha-D-Mannosyl)-D-glycerate. 2-(alpha-D-Mannosyl)-3-phosphoglycerate + H2O <=> 2-O-(alpha-D-Mannosyl)-D-glycerate + Orthophosphate (R05790, EC 3.1.3.70). Catalysed by mannosyl-3-phosphoglycerate phosphatase: ECBD_1691.
  L-Rhamnose <=> L-Rhamnulose (R02437, EC 5.3.1.14). Catalysed by L-rhamnose isomerase: ECBD_4121.
  L-Rhamnulose => L-Rhamnulose 1-phosphate. ATP + L-Rhamnulose <=> ADP + L-Rhamnulose 1-phosphate (R03014, EC 2.7.1.5). Catalysed by rhamnulokinase: ECBD_4120.
  L-Rhamnulose 1-phosphate => (S)-Lactaldehyde + Glycerone phosphate. L-Rhamnulose 1-phosphate <=> Glycerone phosphate + (S)-Lactaldehyde (R02263, EC 4.1.2.19). Catalysed by rhamnulose-1-phosphate aldolase: ECBD_4122.
  L-Rhamnonate => 2-Dehydro-3-deoxy-L-rhamnonate. L-Rhamnonate <=> 2-Dehydro-3-deoxy-L-rhamnonate + H2O (R03774, EC 4.2.1.90). Catalysed by L-rhamnonate dehydratase: ECBD_1412.
  2-Dehydro-3-deoxy-L-rhamnonate => (S)-Lactaldehyde. 2-Dehydro-3-deoxy-L-rhamnonate <=> (S)-Lactaldehyde + Pyruvate (R02261, EC 4.1.2.53). Catalysed by 2-dehydro-3-deoxy-L-rhamnonate aldolase: ECBD_1414.
  D-Sorbitol <=> D-Fructose. D-Sorbitol + NAD+ <=> D-Fructose + NADH + H+ (R00875, EC 1.1.1.14). Catalysed by L-iditol 2-dehydrogenase: ECBD_1870.
  alpha-D-Glucose <=> D-Fructose (R00878, EC 5.3.1.5). Catalysed by xylose isomerase: ECBD_0169.
  D-Sorbitol => Sorbitol 6-phosphate. Protein N(pi)-phospho-L-histidine + D-Sorbitol <=> Protein histidine + Sorbitol 6-phosphate (R05820, EC 2.7.1.198). Catalysed by glucitol/sorbitol PTS system EIIA component: ECBD_1021; glucitol/sorbitol PTS system EIIB component: ECBD_1022; glucitol/sorbitol PTS system EIIC component: ECBD_1023.
  Sorbitol 6-phosphate <=> Sorbose 1-phosphate. Sorbitol 6-phosphate + NADP+ <=> Sorbose 1-phosphate + NADPH + H+ (R03234, EC 1.1.1.-). Catalysed by L-sorbose 1-phosphate reductase: ECBD_0807.
  Sorbitol 6-phosphate <=> D-Fructose 6-phosphate. Sorbitol 6-phosphate + NAD+ <=> D-Fructose 6-phosphate + NADH + H+ (R07133, EC 1.1.1.140). Catalysed by sorbitol-6-phosphate 2-dehydrogenase: ECBD_1020.
  L-Fucose <=> L-Fuculose (R03163, EC 5.3.1.25, 5.3.1.3). Catalysed by L-fucose/D-arabinose isomerase: ECBD_0920.
  L-Fuculose => L-Fuculose 1-phosphate. ATP + L-Fuculose <=> ADP + L-Fuculose 1-phosphate (R03241, EC 2.7.1.51). Catalysed by L-fuculokinase: ECBD_0919.
  D-Allose => D-Allose 6-phosphate. ATP + D-Allose <=> ADP + D-Allose 6-phosphate (R03576, EC 2.7.1.55). Catalysed by allose kinase: ECBD_3946.
  D-Allose 6-phosphate <=> D-Allulose 6-phosphate (R09030, EC 5.3.1.6). Catalysed by ribose 5-phosphate isomerase B: ECBD_3940.
  D-Allulose 6-phosphate <=> D-Fructose 6-phosphate (R09031, EC 5.1.3.-). Catalysed by D-allulose-6-phosphate 3-epimerase: ECBD_3945.
  D-Mannitol 1-phosphate <=> D-Fructose 6-phosphate. D-Mannitol 1-phosphate + NAD+ <=> D-Fructose 6-phosphate + NADH + H+ (R00758, EC 1.1.1.17). Catalysed by mannitol-1-phosphate 5-dehydrogenase: ECBD_0128.
  D-Mannitol 1-phosphate <=> Mannitol. D-Mannitol 1-phosphate + H2O <=> Mannitol + Orthophosphate (R02167, EC 3.1.3.22). Catalysed by mannitol-1-/sugar-/sorbitol-6-phosphatase: ECBD_1366; mannitol-1-/sugar-/sorbitol-6-/2-deoxyglucose-6-phosphatase: ECBD_1918.
  Mannitol => D-Mannitol 1-phosphate. Protein N(pi)-phospho-L-histidine + Mannitol <=> Protein histidine + D-Mannitol 1-phosphate (R02704, EC 2.7.1.197). Catalysed by mannitol PTS system EIIA component: ECBD_0805; mannitol PTS system EIICBA or EIICB component: ECBD_0129, ECBD_0806.

Compounds on the reference map, across all species
D-Fructose 6-phosphate; D-Fructose; GDP-mannose; Glycerone phosphate; D-Glyceraldehyde 3-phosphate; D-Mannose; (S)-Lactate; L-Sorbose; alpha-D-Glucose; D-Mannose 6-phosphate; GDP-L-fucose; D-Fructose 1,6-bisphosphate; Mannitol; (S)-Lactaldehyde; Mannan; L-Rhamnose; D-Glyceraldehyde; D-Mannose 1-phosphate; D-Mannitol 1-phosphate; beta-D-Fructose 2,6-bisphosphate; D-Sorbitol; L-Rhamnulose; GDP-D-mannuronate; L-Fucose; D-Fructose 1-phosphate; Sorbitol 6-phosphate; L-Fuculose 1-phosphate; L-Rhamnulose 1-phosphate; GDP-4-dehydro-6-deoxy-D-mannose; Fructan; D-Allose; L-Fuconate; L-Fuculose; (Alginate)n; L-Rhamnonate; L-Rhamnofuranose; 1,4-beta-D-Mannan; Sorbose 1-phosphate; D-Allose 6-phosphate; GDP-6-deoxy-D-talose; L-Fucose 1-phosphate; L-Rhamnono-1,4-lactone; GDP-6-deoxy-D-mannose; beta-D-Fructose 2-phosphate; 2-Dehydro-3-deoxy-L-fuconate; 2-Dehydro-3-deoxy-L-rhamnonate; (beta-D-Mannuronate)n; Oligouronide with 4-deoxy-alpha-L-erythro-hex-4-enopyranuronosyl group; ADP-mannose; 2-(alpha-D-Mannosyl)-3-phosphoglycerate; 2-O-(alpha-D-Mannosyl)-D-glycerate; L-Fucono-1,5-lactone; D-Allulose 6-phosphate; 2,4-Diketo-3-deoxy-L-fuconate; beta-L-Fucopyranose

Modules complete in this genome
  GDP-L-Fuc biosynthesis, GDP-Man => GDP-L-Fuc (M01016)
  GDP-Man biosynthesis, Fru-6P => GDP-Man (M01000)

Related pathways
  Glycolysis / Gluconeogenesis; Galactose metabolism; Ascorbate and aldarate metabolism; Amino sugar and nucleotide sugar metabolism; Pyruvate metabolism
